Biosynthesis of secondary metabolites - Haliotis rubra (blacklip abalone) (part 1 of 3)
KEGG pathway hrj01110
Organism: Haliotis rubra (blacklip abalone) (Eukaryotes > Animals > other Protostomes > Mollusks)
The steps and any description are KEGG's general ones. This genome's genes are matched to them by orthology.
Class: Pathway map

Heme biosynthesis, animals and fungi, glycine => heme (module M00868, complete in this genome)
1. Glycine <=> 5-Aminolevulinate. Succinyl-CoA + Glycine <=> 5-Aminolevulinate + CoA + CO2 (R00830, EC 2.3.1.37). Catalysed by 5-aminolevulinate synthase: 124276571.
2. 5-Aminolevulinate <=> Porphobilinogen. 2 5-Aminolevulinate <=> Porphobilinogen + 2 H2O (R00036, EC 4.2.1.24). Catalysed by porphobilinogen synthase: 124267429.
3. Porphobilinogen <=> Hydroxymethylbilane. 4 Porphobilinogen + H2O <=> Hydroxymethylbilane + 4 Ammonia (R00084, EC 2.5.1.61). Catalysed by hydroxymethylbilane synthase: 124272050, 124286920.
4. Hydroxymethylbilane <=> Uroporphyrinogen III. Hydroxymethylbilane <=> Uroporphyrinogen III + H2O (R03165, EC 4.2.1.75). Catalysed by uroporphyrinogen-III synthase: 124272362.
5. Uroporphyrinogen III <=> Coproporphyrinogen III. Uroporphyrinogen III <=> Coproporphyrinogen III + 4 CO2 (R03197, EC 4.1.1.37). Catalysed by uroporphyrinogen decarboxylase: 124261947.
6. Coproporphyrinogen III <=> Protoporphyrinogen IX. Coproporphyrinogen III + Oxygen <=> Protoporphyrinogen IX + 2 CO2 + 2 H2O (R03220, EC 1.3.3.3). Catalysed by coproporphyrinogen III oxidase: 124287651.
7. Protoporphyrinogen IX <=> Protoporphyrin. Protoporphyrinogen IX + 3 Oxygen <=> Protoporphyrin + 3 Hydrogen peroxide (R03222, EC 1.3.3.4). Catalysed by protoporphyrinogen/coproporphyrinogen III oxidase: 124253454.
8. Protoporphyrin <=> Heme. Protoporphyrin + Fe2+ <=> Heme + 2 H+ (R00310, EC 4.98.1.1). Catalysed by protoporphyrin/coproporphyrin ferrochelatase: 124263443, 124283862.

C10-C20 isoprenoid biosynthesis, non-plant eukaryotes (module M00367, complete in this genome)
1. Dimethylallyl diphosphate + Isopentenyl diphosphate <=> Geranyl diphosphate. Dimethylallyl diphosphate + Isopentenyl diphosphate <=> Diphosphate + Geranyl diphosphate (R01658, EC 2.5.1.1). Catalysed by farnesyl diphosphate synthase: 124282719; geranylgeranyl diphosphate synthase, type III: 124275076.
2. Geranyl diphosphate + Isopentenyl diphosphate <=> trans,trans-Farnesyl diphosphate. Geranyl diphosphate + Isopentenyl diphosphate <=> Diphosphate + trans,trans-Farnesyl diphosphate (R02003, EC 2.5.1.10). Catalysed by farnesyl diphosphate synthase: 124282719; geranylgeranyl diphosphate synthase, type III: 124275076.
3. trans,trans-Farnesyl diphosphate + Isopentenyl diphosphate <=> Geranylgeranyl diphosphate. trans,trans-Farnesyl diphosphate + Isopentenyl diphosphate <=> Diphosphate + Geranylgeranyl diphosphate (R02061, EC 2.5.1.29). Catalysed by geranylgeranyl diphosphate synthase, type III: 124275076.

Ergocalciferol biosynthesis, FPP => ergosterol/ergocalciferol (module M00102, partly present)
1. trans,trans-Farnesyl diphosphate <=> Presqualene diphosphate. 2 trans,trans-Farnesyl diphosphate <=> Diphosphate + Presqualene diphosphate (R00702, EC 2.5.1.21). Catalysed by farnesyl-diphosphate farnesyltransferase: 124257403.
2. Presqualene diphosphate <=> Squalene. Presqualene diphosphate + NADPH + H+ <=> Diphosphate + Squalene + NADP+ (R02872, EC 2.5.1.21). Catalysed by farnesyl-diphosphate farnesyltransferase: 124257403.
3. Squalene <=> (S)-2,3-Epoxysqualene. Squalene + Oxygen + [Reduced NADPH---hemoprotein reductase] <=> (S)-2,3-Epoxysqualene + [Oxidized NADPH---hemoprotein reductase] + H2O (R02874, EC 1.14.14.17). Catalysed by squalene monooxygenase: 124275304.
4. (S)-2,3-Epoxysqualene <=> Lanosterol (R03199, EC 5.4.99.7). Catalysed by lanosterol synthase: 124253014, 124263131.
5. Lanosterol <=> 4,4-Dimethyl-5alpha-cholesta-8,14,24-trien-3beta-ol. Lanosterol + 3 [Reduced NADPH---hemoprotein reductase] + 3 Oxygen <=> 4,4-Dimethyl-5alpha-cholesta-8,14,24-trien-3beta-ol + Formate + 3 [Oxidized NADPH---hemoprotein reductase] + 4 H2O (R05640, EC 1.14.14.154). Catalysed by sterol 14alpha-demethylase: 124283256.
6. 4,4-Dimethyl-5alpha-cholesta-8,14,24-trien-3beta-ol <=> 14-Demethyllanosterol. 14-Demethyllanosterol + NADP+ <=> 4,4-Dimethyl-5alpha-cholesta-8,14,24-trien-3beta-ol + NADPH + H+ (R05639, EC 1.3.1.70). Catalysed by Delta14-sterol reductase (lamin-B receptor): 124285962.
7. 14-Demethyllanosterol <=> 4alpha-Methylzymosterol-4-carboxylate. 14-Demethyllanosterol + 6 Ferrocytochrome b5 + 3 Oxygen + 6 H+ <=> 4alpha-Methylzymosterol-4-carboxylate + 6 Ferricytochrome b5 + 4 H2O (R07509, EC 1.14.18.9). Catalysed by methylsterol monooxygenase: 124283326.
8. 4alpha-Methylzymosterol-4-carboxylate <=> 3-Keto-4-methylzymosterol. 4alpha-Methylzymosterol-4-carboxylate + NADP+ <=> 3-Keto-4-methylzymosterol + NADPH + H+ + CO2 (R07494, EC 1.1.1.170). Catalysed by sterol-4alpha-carboxylate 3-dehydrogenase (decarboxylating): 124281694.
9. 3-Keto-4-methylzymosterol <=> 4alpha-Methylzymosterol. 3-Keto-4-methylzymosterol + NADPH + H+ <=> 4alpha-Methylzymosterol + NADP+ (R07495, EC 1.1.1.270). Catalysed by 17beta-estradiol 17-dehydrogenase / 3beta-hydroxysteroid 3-dehydrogenase: 124264874.
10. 4alpha-Methylzymosterol <=> 4alpha-Carboxy-5alpha-cholesta-8,24-dien-3beta-ol. 4alpha-Methylzymosterol + 6 Ferrocytochrome b5 + 3 Oxygen + 6 H+ <=> 4alpha-Carboxy-5alpha-cholesta-8,24-dien-3beta-ol + 6 Ferricytochrome b5 + 4 H2O (R12403, EC 1.14.18.9). Catalysed by methylsterol monooxygenase: 124283326.
11. 4alpha-Carboxy-5alpha-cholesta-8,24-dien-3beta-ol <=> Zymosterone. 4alpha-Carboxy-5alpha-cholesta-8,24-dien-3beta-ol + NADP+ <=> Zymosterone + NADPH + H+ + CO2 (R12404, EC 1.1.1.170). Catalysed by sterol-4alpha-carboxylate 3-dehydrogenase (decarboxylating): 124281694.
12. Zymosterone <=> Zymosterol. Zymosterone + NADPH + H+ <=> Zymosterol + NADP+ (R12405, EC 1.1.1.270). Catalysed by 17beta-estradiol 17-dehydrogenase / 3beta-hydroxysteroid 3-dehydrogenase: 124264874.
13. Zymosterol <=> Fecosterol. Reaction R04427. No gene is listed for this step.
14. Fecosterol => Episterol. Reaction R07497. No gene is listed for this step.
15. Episterol <=> 5-Dehydroepisterol. Episterol + 2 Ferrocytochrome b5 + Oxygen + 2 H+ <=> 5-Dehydroepisterol + 2 Ferricytochrome b5 + 2 H2O (R07491, EC 1.14.19.20). Catalysed by Delta7-sterol 5-desaturase: 124258227.
16. 5-Dehydroepisterol <=> Ergosta-5,7,22,24(28)-tetraen-3beta-ol. Reaction R07506. No gene is listed for this step.
17. Ergosta-5,7,22,24(28)-tetraen-3beta-ol <=> Ergosterol. Reaction R05641. No gene is listed for this step.
18. Ergosterol => Vitamin D2. Ergosterol + hn <=> Vitamin D2 (R03677). Non-enzymatic.

Photorespiration (module M00532, partly present)
1. D-Ribulose 1,5-bisphosphate <=> 2-Phosphoglycolate + 3-Phospho-D-glycerate. Reaction R03140. No gene is listed for this step.
2. 2-Phosphoglycolate <=> Glycolate. 2-Phosphoglycolate + H2O <=> Glycolate + Orthophosphate (R01334, EC 3.1.3.18). Catalysed by phosphoglycolate phosphatase: 124282772, 124284305, 124284306.
3. Glycolate + Oxygen <=> Glyoxylate + Hydrogen peroxide (R00475, EC 1.1.3.15). Catalysed by (S)-2-hydroxy-acid oxidase: 124283655, 124283657, 124283667, 124283669.
4. Hydrogen peroxide <=> Oxygen. 2 Hydrogen peroxide <=> Oxygen + 2 H2O (R00009, EC 1.11.1.6). Catalysed by catalase: 124254553, 124261188.
5. From the product of step 3: Glyoxylate + L-Glutamate <=> 2-Oxoglutarate + Glycine. Glycine + 2-Oxoglutarate <=> Glyoxylate + L-Glutamate (R00372, EC 2.6.1.44). Catalysed by alanine-glyoxylate transaminase / (R)-3-amino-2-methylpropionate-pyruvate transaminase: 124268418, 124268442; alanine-glyoxylate transaminase / serine-glyoxylate transaminase / serine-pyruvate transaminase: 124267802.
* Alternative to step 5: Glyoxylate => Glycine. L-Alanine + Glyoxylate <=> Pyruvate + Glycine (R00369, EC 2.6.1.44). Catalysed by alanine-glyoxylate transaminase / (R)-3-amino-2-methylpropionate-pyruvate transaminase: 124268418, 124268442; alanine-glyoxylate transaminase / serine-glyoxylate transaminase / serine-pyruvate transaminase: 124267802.
6. Glycine <=> L-Serine. 5,10-Methylenetetrahydrofolate + Glycine + H2O <=> Tetrahydrofolate + L-Serine (R00945, EC 2.1.2.1). Catalysed by glycine hydroxymethyltransferase: 124281429, 124284702.
7. L-Serine + Glyoxylate <=> Hydroxypyruvate + Glycine (R00588, EC 2.6.1.45). Catalysed by alanine-glyoxylate transaminase / serine-glyoxylate transaminase / serine-pyruvate transaminase: 124267802.
8. Hydroxypyruvate <=> D-Glycerate. D-Glycerate + NAD+ <=> Hydroxypyruvate + NADH + H+ (R01388, EC 1.1.1.81). Catalysed by glyoxylate/hydroxypyruvate reductase: 124271350, 124271352, 124271877, 124283104, 124284910. Alternatively: D-Glycerate + NADP+ <=> Hydroxypyruvate + NADPH + H+ (R01392, EC 1.1.1.79, 1.1.1.81). Catalysed by glyoxylate/hydroxypyruvate reductase: 124271350, 124271352, 124271877, 124283104, 124284910.
9. D-Glycerate <=> 3-Phospho-D-glycerate. Reaction R01514. No gene is listed for this step.
10. From the product of step 7: Glycine <=> Ammonia. Glycine + Tetrahydrofolate + NAD+ <=> 5,10-Methylenetetrahydrofolate + Ammonia + CO2 + NADH + H+ (R01221, EC 1.4.1.27). Catalysed by glycine cleavage system P protein (glycine dehydrogenase): 124260092; dihydrolipoyl dehydrogenase: 124254673; glycine cleavage system T protein (aminomethyltransferase): 124274708; glycine cleavage system H protein: 124254232.

C5 isoprenoid biosynthesis, mevalonate pathway (module M00095, partly present)
1. Acetyl-CoA <=> Acetoacetyl-CoA. 2 Acetyl-CoA <=> CoA + Acetoacetyl-CoA (R00238, EC 2.3.1.16, 2.3.1.9). Catalysed by acetyl-CoA C-acetyltransferase: 124260161, 124263367; acetyl-CoA acyltransferase 2: 124286897; acetyl-CoA acyltransferase: 124279912; acetyl-CoA acyltransferase 1: 124264492.
2. Acetoacetyl-CoA + Acetyl-CoA <=> (S)-3-Hydroxy-3-methylglutaryl-CoA. (S)-3-Hydroxy-3-methylglutaryl-CoA + CoA <=> Acetyl-CoA + H2O + Acetoacetyl-CoA (R01978, EC 2.3.3.10). Catalysed by hydroxymethylglutaryl-CoA synthase: 124274509.
3. (S)-3-Hydroxy-3-methylglutaryl-CoA <=> (R)-Mevalonate. (R)-Mevalonate + CoA + 2 NADP+ <=> (S)-3-Hydroxy-3-methylglutaryl-CoA + 2 NADPH + 2 H+ (R02082, EC 1.1.1.34). Catalysed by hydroxymethylglutaryl-CoA reductase (NADPH): 124290969.
4. (R)-Mevalonate <=> (R)-5-Phosphomevalonate. ATP + (R)-Mevalonate <=> ADP + (R)-5-Phosphomevalonate (R02245, EC 2.7.1.36). Catalysed by mevalonate kinase: 124258703.
5. (R)-5-Phosphomevalonate <=> (R)-5-Diphosphomevalonate. Reaction R03245. No gene is listed for this step.
6. (R)-5-Diphosphomevalonate <=> Isopentenyl diphosphate. ATP + (R)-5-Diphosphomevalonate <=> ADP + Orthophosphate + Isopentenyl diphosphate + CO2 (R01121, EC 4.1.1.33). Catalysed by diphosphomevalonate decarboxylase: 124254906.
7. Isopentenyl diphosphate <=> Dimethylallyl diphosphate (R01123, EC 5.3.3.2). Catalysed by isopentenyl-diphosphate Delta-isomerase: 124287105.

Ornithine-ammonia cycle (module M00978, partly present)
1. Ammonia <=> L-Glutamine. ATP + L-Glutamate + Ammonia <=> ADP + Orthophosphate + L-Glutamine (R00253, EC 6.3.1.2). Catalysed by glutamine synthetase: 124264490, 124265537, 124265538.
2. L-Glutamine <=> Carbamoyl phosphate. 2 ATP + L-Glutamine + HCO3- + H2O <=> 2 ADP + Orthophosphate + L-Glutamate + Carbamoyl phosphate (R00575, EC 6.3.5.5). Catalysed by carbamoyl-phosphate synthase / aspartate carbamoyltransferase / dihydroorotase: 124262101.
3. Carbamoyl phosphate <=> L-Citrulline. Carbamoyl phosphate + L-Ornithine <=> Orthophosphate + L-Citrulline (R01398, EC 2.1.3.3). Catalysed by ornithine carbamoyltransferase: 124263161.
4. L-Citrulline <=> N-(L-Arginino)succinate. ATP + L-Citrulline + L-Aspartate <=> AMP + Diphosphate + N-(L-Arginino)succinate (R01954, EC 6.3.4.5). Catalysed by argininosuccinate synthase: 124257835.
5. N-(L-Arginino)succinate <=> L-Arginine. N-(L-Arginino)succinate <=> Fumarate + L-Arginine (R01086, EC 4.3.2.1). Catalysed by argininosuccinate lyase: 124258957.
6. L-Arginine <=> CO2 + Ammonia. Reaction R13308. No gene is listed for this step.

Glyoxylate cycle (module M00012, partly present)
1. Acetyl-CoA + Oxaloacetate <=> Citrate. Citrate + CoA <=> Acetyl-CoA + H2O + Oxaloacetate (R00351, EC 2.3.3.1). Catalysed by citrate synthase: 124260558.
2. Citrate <=> cis-Aconitate. Citrate <=> cis-Aconitate + H2O (R01325, EC 4.2.1.3). Catalysed by aconitate hydratase: 124265373, 124281067.
3. cis-Aconitate <=> Isocitrate. Isocitrate <=> cis-Aconitate + H2O (R01900, EC 4.2.1.3). Catalysed by aconitate hydratase: 124265373, 124281067.
4. Isocitrate <=> Glyoxylate. Reaction R00479. No gene is listed for this step.
5. Acetyl-CoA + Glyoxylate => (S)-Malate. Reaction R00472 or R00473 then R10612. No gene is listed for this step.
6. (S)-Malate <=> Oxaloacetate. (S)-Malate + NAD+ <=> Oxaloacetate + NADH + H+ (R00342, EC 1.1.1.37). Catalysed by malate dehydrogenase: 124275753, 124276130; malate dehydrogenase: 124280863.

Further reactions
* Obtusifoliol <=> 4alpha-Methyl-5alpha-ergosta-8,14,24(28)-trien-3beta-ol. Obtusifoliol + 3 [Reduced NADPH---hemoprotein reductase] + 3 Oxygen <=> 4alpha-Methyl-5alpha-ergosta-8,14,24(28)-trien-3beta-ol + Formate + 3 [Oxidized NADPH---hemoprotein reductase] + 4 H2O (R05731, EC 1.14.14.154). Catalysed by sterol 14alpha-demethylase: 124283256.
* 4alpha-Methylfecosterol <=> 24-Methylenelophenol (R07484, EC 5.3.3.5). Catalysed by cholestenol Delta-isomerase: 124287833.
* Delta7-Avenasterol <=> 5-Dehydroavenasterol. Delta7-Avenasterol + 2 Ferrocytochrome b5 + Oxygen + 2 H+ <=> 5-Dehydroavenasterol + 2 Ferricytochrome b5 + 2 H2O (R07486, EC 1.14.19.20). Catalysed by Delta7-sterol 5-desaturase: 124258227.
* 5-Dehydroavenasterol <=> Isofucosterol (R07487, EC 1.3.1.21). Catalysed by 7-dehydrocholesterol reductase: 124292304.
* Isofucosterol <=> beta-Sitosterol. Isofucosterol + NADPH + H+ <=> beta-Sitosterol + NADP+ (R07488, EC 1.3.1.-). Catalysed by Delta24-sterol reductase: 124270270.
* 5-Dehydroepisterol <=> 24-Methylenecholesterol (R07492, EC 1.3.1.21). Catalysed by 7-dehydrocholesterol reductase: 124292304.
* 24-Methylenecholesterol <=> Campesterol. 24-Methylenecholesterol + NADPH + H+ <=> Campesterol + NADP+ (R07493, EC 1.3.1.-). Catalysed by Delta24-sterol reductase: 124270270.
* OPC8-CoA <=> trans-2-Enoyl-OPC8-CoA. OPC8-CoA + FAD <=> trans-2-Enoyl-OPC8-CoA + FADH2 (R07888, EC 1.3.3.6). Catalysed by acyl-CoA oxidase: 124254675, 124256479, 124263279.
* 3-Oxo-OPC8-CoA <=> OPC6-CoA. OPC6-CoA + Acetyl-CoA <=> CoA + 3-Oxo-OPC8-CoA (R07891, EC 2.3.1.16). Catalysed by acetyl-CoA acyltransferase 1: 124264492.
* OPC6-CoA <=> trans-2-Enoyl-OPC6-CoA. OPC6-CoA + FAD <=> trans-2-Enoyl-OPC6-CoA + FADH2 (R07892, EC 1.3.3.6). Catalysed by acyl-CoA oxidase: 124254675, 124256479, 124263279.
* 3-Oxo-OPC6-CoA <=> OPC4-CoA. OPC4-CoA + Acetyl-CoA <=> CoA + 3-Oxo-OPC6-CoA (R07895, EC 2.3.1.16). Catalysed by acetyl-CoA acyltransferase 1: 124264492.
* OPC4-CoA <=> trans-2-Enoyl-OPC4-CoA. OPC4-CoA + FAD <=> trans-2-Enoyl-OPC4-CoA + FADH2 (R07896, EC 1.3.3.6). Catalysed by acyl-CoA oxidase: 124254675, 124256479, 124263279.
* 3-Oxo-OPC4-CoA <=> (+)-7-Isojasmonic acid CoA. (+)-7-Isojasmonic acid CoA + Acetyl-CoA <=> CoA + 3-Oxo-OPC4-CoA (R07899, EC 2.3.1.16). Catalysed by acetyl-CoA acyltransferase 1: 124264492.
* 4-Coumarate <=> p-Coumaroyl-CoA. ATP + 4-Coumarate + CoA <=> AMP + Diphosphate + p-Coumaroyl-CoA (R01616, EC 6.2.1.12). Catalysed by 4-coumarate--CoA ligase: 124258574, 124262082, 124270699, 124283701, 124283702, 124287379, 124287394.
* Isopentenyl phosphate <=> Isopentenyl diphosphate. ATP + Isopentenyl phosphate <=> ADP + Isopentenyl diphosphate (R10093, EC 2.7.4.26). Catalysed by isopentenyl phosphate kinase: 124287065.
* 3-Methyl-2-oxobutanoic acid <=> L-Valine. L-Valine + 2-Oxoglutarate <=> 3-Methyl-2-oxobutanoic acid + L-Glutamate (R01214, EC 2.6.1.42). Catalysed by branched-chain amino acid aminotransferase: 124275701.
* (S)-3-Methyl-2-oxopentanoic acid <=> L-Isoleucine. L-Isoleucine + 2-Oxoglutarate <=> (S)-3-Methyl-2-oxopentanoic acid + L-Glutamate (R02199, EC 2.6.1.42). Catalysed by branched-chain amino acid aminotransferase: 124275701.
* L-Glutamate <=> L-Glutamyl-tRNA(Glu). tRNA(Glu) + L-Glutamate + ATP <=> L-Glutamyl-tRNA(Glu) + Diphosphate + AMP (R05578, EC 6.1.1.17). Catalysed by glutamyl-tRNA synthetase: 124258119, 124258123, 124269421, 124270299; bifunctional glutamyl/prolyl-tRNA synthetase: 124261568.
* Riboflavin <=> FMN. ATP + Riboflavin <=> ADP + FMN (R00549, EC 2.7.1.26). Catalysed by riboflavin kinase: 124253925.
* FMN <=> FAD. ATP + FMN <=> Diphosphate + FAD (R00161, EC 2.7.7.2). Catalysed by FAD synthetase: 124288314.
* 4-Hydroxybenzoate + all-trans-Polyprenyl diphosphate <=> 4-Hydroxy-3-polyprenylbenzoate. all-trans-Polyprenyl diphosphate + 4-Hydroxybenzoate <=> 4-Hydroxy-3-polyprenylbenzoate + Diphosphate (R05000, EC 2.5.1.39). Catalysed by 4-hydroxybenzoate polyprenyltransferase: 124286074.
* 2-Methoxy-6-all-trans-polyprenyl-1,4-benzoquinol <=> 5-Methoxy-2-methyl-3-(all-trans-polyprenyl)benzene-1,4-diol. S-Adenosyl-L-methionine + 2-Methoxy-6-all-trans-polyprenyl-1,4-benzoquinol <=> S-Adenosyl-L-homocysteine + 5-Methoxy-2-methyl-3-(all-trans-polyprenyl)benzene-1,4-diol (R09737, EC 2.1.1.201). Catalysed by 2-methoxy-6-polyprenyl-1,4-benzoquinol methylase: 124264159.
* 5-Methoxy-2-methyl-3-(all-trans-polyprenyl)benzene-1,4-diol <=> 3-Demethylubiquinol. 5-Methoxy-2-methyl-3-(all-trans-polyprenyl)benzene-1,4-diol + Reduced acceptor + Oxygen <=> 3-Demethylubiquinol + Acceptor + H2O (R12067, EC 1.14.99.60). Catalysed by 3-demethoxyubiquinol 3-hydroxylase: 124263798.
* D-Fructose 6-phosphate <=> D-Mannose 6-phosphate. D-Mannose 6-phosphate <=> D-Fructose 6-phosphate (R00772, EC 5.3.1.8). Catalysed by mannose-6-phosphate isomerase: 124288092.
* D-Mannose 6-phosphate <=> D-Mannose 1-phosphate (R01818, EC 5.4.2.8). Catalysed by phosphomannomutase: 124277998.
* D-Mannose 1-phosphate <=> GDP-mannose. GTP + D-Mannose 1-phosphate <=> Diphosphate + GDP-mannose (R00885, EC 2.7.7.13). Catalysed by mannose-1-phosphate guanylyltransferase: 124281975.
* L-Galactose <=> L-Galactono-1,4-lactone. L-Galactose + NAD+ <=> L-Galactono-1,4-lactone + NADH + H+ (R07675, EC 1.1.1.122). Catalysed by D-threo-aldose 1-dehydrogenase: 124280717.
* L-Methionine <=> S-Adenosyl-L-methionine. Orthophosphate + Diphosphate + S-Adenosyl-L-methionine <=> ATP + L-Methionine + H2O (R00177, EC 2.5.1.6). Catalysed by S-adenosylmethionine synthetase: 124272725, 124286444, 124286458.
* LL-2,6-Diaminoheptanedioate <=> meso-2,6-Diaminoheptanedioate (R02735, EC 5.1.1.7). Catalysed by diaminopimelate epimerase: 124266505, 124266522.
* meso-2,6-Diaminoheptanedioate <=> L-Lysine. meso-2,6-Diaminoheptanedioate <=> L-Lysine + CO2 (R00451, EC 4.1.1.20). Catalysed by diaminopimelate decarboxylase: 124256291.
* 3-Phosphonopyruvate <=> Phosphonoacetaldehyde. 3-Phosphonopyruvate <=> Phosphonoacetaldehyde + CO2 (R04053, EC 4.1.1.82). Catalysed by phosphonopyruvate decarboxylase: 124268737.
* L-Tryptophan <=> Tryptamine. L-Tryptophan <=> Tryptamine + CO2 (R00685, EC 4.1.1.105, 4.1.1.28). Catalysed by aromatic-L-amino-acid/L-tryptophan decarboxylase: 124264174, 124270306.
* Amylose <=> Starch (R02110, EC 2.4.1.18). Catalysed by 1,4-alpha-glucan branching enzyme: 124282718.
* L-Aspartate <=> beta-Alanine. L-Aspartate <=> beta-Alanine + CO2 (R00489, EC 4.1.1.11, 4.1.1.15). Catalysed by glutamate decarboxylase: 124288569; sulfinoalanine decarboxylase / aspartate 1-decarboxylase: 124269553, 124269555, 124283343.
* 4-(3-Methylbut-2-enyl)-L-tryptophan <=> 4-Dimethylallyl-L-abrine. 4-(3-Methylbut-2-enyl)-L-tryptophan + S-Adenosyl-L-methionine <=> 4-Dimethylallyl-L-abrine + S-Adenosyl-L-homocysteine (R10166, EC 2.1.1.261). Catalysed by 4-dimethylallyltryptophan N-methyltransferase: 124279223.
* Phenylpyruvate <=> L-Phenylalanine. L-Phenylalanine + 2-Oxoglutarate <=> Phenylpyruvate + L-Glutamate (R00694, EC 2.6.1.1, 2.6.1.5). Catalysed by tyrosine aminotransferase: 124292185; aspartate aminotransferase, cytoplasmic: 124267285; aspartate aminotransferase, mitochondrial: 124290145.
* O-Acetyl-L-serine + Hydrogen sulfide <=> L-Cysteine. O-Acetyl-L-serine + Hydrogen sulfide <=> L-Cysteine + Acetate (R00897, EC 2.5.1.47). Catalysed by cysteine synthase: 124271346.
* 24-Methylenecholesterol <=> 24-epi-Campesterol. 24-Methylenecholesterol + NADPH + H+ <=> 24-epi-Campesterol + NADP+ (R11096, EC 1.3.1.-). Catalysed by Delta24-sterol reductase: 124270270.
* trans,trans-Farnesyl diphosphate <=> ditrans,polycis-Polyprenyl diphosphate. trans,trans-Farnesyl diphosphate + n Isopentenyl diphosphate <=> ditrans,polycis-Polyprenyl diphosphate + n Diphosphate (R05556, EC 2.5.1.87). Catalysed by ditrans,polycis-polyprenyl diphosphate synthase: 124288845; dehydrodolichyl diphosphate syntase complex subunit NUS1: 124292482.
* trans,trans-Farnesyl diphosphate <=> all-trans-Decaprenyl diphosphate. trans,trans-Farnesyl diphosphate + 7 Isopentenyl diphosphate <=> all-trans-Decaprenyl diphosphate + 7 Diphosphate (R09249, EC 2.5.1.91). Catalysed by decaprenyl-diphosphate synthase subunit 1: 124278406; decaprenyl-diphosphate synthase subunit 2: 124280769.
* trans,trans-Farnesyl diphosphate <=> S-Farnesyl protein. trans,trans-Farnesyl diphosphate + Protein-cysteine <=> S-Farnesyl protein + Diphosphate (R09844, EC 2.5.1.58). Catalysed by protein farnesyltransferase subunit beta: 124280088; protein farnesyltransferase/geranylgeranyltransferase type-1 subunit alpha: 124284089.
* S-Farnesyl protein <=> Protein C-terminal S-farnesyl-L-cysteine. S-Farnesyl protein + H2O <=> Protein C-terminal S-farnesyl-L-cysteine + Peptide (R09845, EC 3.4.24.84). Catalysed by STE24 endopeptidase: 124287642; intramembrane prenyl-peptidase: 124265162.
* Protein C-terminal S-farnesyl-L-cysteine <=> Protein C-terminal S-farnesyl-L-cysteine methyl ester. S-Adenosyl-L-methionine + Protein C-terminal S-farnesyl-L-cysteine <=> S-Adenosyl-L-homocysteine + Protein C-terminal S-farnesyl-L-cysteine methyl ester (R04496, EC 2.1.1.100). Catalysed by protein-S-isoprenylcysteine O-methyltransferase: 124287477.
* Lanosterol <=> 4,4-Dimethyl-5alpha-cholesta-8,14,24-trien-3beta-ol. Lanosterol + 6 Reduced ferredoxin + 6 H+ + 3 Oxygen <=> 4,4-Dimethyl-5alpha-cholesta-8,14,24-trien-3beta-ol + Formate + 6 Oxidized ferredoxin + 4 H2O (R12323, EC 1.14.15.36). Catalysed by sterol 14alpha-demethylase: 124283256.
* Zymosterol <=> 5alpha-Cholest-8-en-3beta-ol. Zymosterol + NADPH + H+ <=> 5alpha-Cholest-8-en-3beta-ol + NADP+ (R07498, EC 1.3.1.72). Catalysed by Delta24-sterol reductase: 124270270.
* Acyl-carrier protein + Malonyl-CoA <=> Malonyl-[acyl-carrier protein]. Malonyl-CoA + Acyl-carrier protein <=> CoA + Malonyl-[acyl-carrier protein] (R01626, EC 2.3.1.39). Catalysed by [acyl-carrier-protein] S-malonyltransferase: 124288785.
* Acetyl-CoA + Oxaloacetate <=> Citrate. ATP + Citrate + CoA <=> ADP + Orthophosphate + Acetyl-CoA + Oxaloacetate (R00352, EC 2.3.3.8). Catalysed by ATP citrate (pro-S)-lyase: 124285067.
* Acetyl-CoA <=> Malonyl-CoA. ATP + Acetyl-CoA + HCO3- <=> ADP + Orthophosphate + Malonyl-CoA (R00742, EC 6.4.1.2). Catalysed by acetyl-CoA carboxylase / biotin carboxylase 1: 124277824.
* Acetaldehyde <=> Acetate. Acetaldehyde + NAD+ + H2O <=> Acetate + NADH + H+ (R00710, EC 1.2.1.3). Catalysed by aldehyde dehydrogenase (NAD+): 124253059, 124262282, 124266422, 124267498, 124288952; aldehyde dehydrogenase family 9 member A1: 124264878; aldehyde dehydrogenase family 7 member A1: 124268093.
* Acetate <=> Acetyl-CoA. ATP + Acetate + CoA <=> AMP + Diphosphate + Acetyl-CoA (R00235, EC 6.2.1.1). Catalysed by acetyl-CoA synthetase: 124255251, 124275494, 124283928.
* Propanoyl-CoA + Acetyl-CoA <=> 2-Methylacetoacetyl-CoA. Propanoyl-CoA + Acetyl-CoA <=> CoA + 2-Methylacetoacetyl-CoA (R00927, EC 2.3.1.16). Catalysed by acetyl-CoA acyltransferase 2: 124286897; acetyl-CoA acyltransferase: 124279912; acetyl-CoA acyltransferase 1: 124264492.
* cis-beta-D-Glucosyl-2-hydroxycinnamate <=> cis-2-Hydroxycinnamate. cis-beta-D-Glucosyl-2-hydroxycinnamate + H2O <=> cis-2-Hydroxycinnamate + D-Glucose (R04998, EC 3.2.1.21). Catalysed by beta-glucosidase: 124257169, 124259995, 124259996, 124259999, 124260000, 124260001, 124260002, 124260008, 124260010, 124260188, 124274403, 124279970, 124279980, 124280564, 124280571, 124280805, 124285727, 124285728, 124285729, 124285731, 124285737, 124285739, 124291444.
* trans-Cinnamate <=> Cinnamoyl-CoA. ATP + trans-Cinnamate + CoA <=> AMP + Diphosphate + Cinnamoyl-CoA (R02255, EC 6.2.1.12). Catalysed by 4-coumarate--CoA ligase: 124258574, 124262082, 124270699, 124283701, 124283702, 124287379, 124287394.
* Very-long-chain acyl-CoA + Malonyl-CoA <=> Very-long-chain 3-oxoacyl-CoA. Very-long-chain acyl-CoA + Malonyl-CoA <=> Very-long-chain 3-oxoacyl-CoA + CO2 + CoA (R10825, EC 2.3.1.199). Catalysed by elongation of very long chain fatty acids protein 6: 124266636; elongation of very long chain fatty acids protein 2: 124279874; elongation of very long chain fatty acids protein 5: 124291735, 124291736; elongation of very long chain fatty acids protein 1: 124291734, 124291798; elongation of very long chain fatty acids protein 4: 124253677, 124253678, 124262022, 124262037, 124284854, 124284873, 124290764; elongation of very long chain fatty acids protein 7: 124264485.
* Malonyl-CoA <=> Dodecanoyl-[acyl-carrier protein]. Malonyl-CoA + Acetyl-CoA <=> Dodecanoyl-[acyl-carrier protein] (R11671). Catalysed by [acyl-carrier-protein] S-malonyltransferase: 124288785.
* 4-Hydroxybenzoate + all-trans-Nonaprenyl diphosphate <=> 3-Nonaprenyl-4-hydroxybenzoate. all-trans-Nonaprenyl diphosphate + 4-Hydroxybenzoate <=> Diphosphate + 3-Nonaprenyl-4-hydroxybenzoate (R07273, EC 2.5.1.39). Catalysed by 4-hydroxybenzoate polyprenyltransferase: 124286074.
* (9Z,12Z,15Z)-Octadecatrienoic acid <=> Stearidonic acid. (9Z,12Z,15Z)-Octadecatrienoic acid + Reduced acceptor + Oxygen <=> Stearidonic acid + Acceptor + 2 H2O (R07861, EC 1.14.19.-). Catalysed by acyl-CoA 6-desaturase (Delta-6 desaturase): 124253964, 124284977.
* L-Aspartate <=> Oxaloacetate. L-Aspartate + 2-Oxoglutarate <=> Oxaloacetate + L-Glutamate (R00355, EC 2.6.1.1). Catalysed by aspartate aminotransferase, cytoplasmic: 124267285; aspartate aminotransferase, mitochondrial: 124290145.
